AGORA2 Streptococcus agalactiae str Gottschalk 999B: Reactions with no subsystem
Organism: Streptococcus agalactiae str Gottschalk 999B
13 reactions and 18 genes.

1. ATP synthase (four protons for one ATP) (ATPS4), EC 3.6.3.14
   ADP [cytosol] + 4 H+ [extracellular space] + phosphate [cytosol] → ATP [cytosol] + H2O [cytosol] + 3 H+ [cytosol]
   Genes: unknown gene and SAG0216_RS116875 and unknown genes and SAG0216_RS116885 and SAG0216_RS116890 and (WP_000068054.1 or SAG0216_RS116870) and SAG0216_RS116880

2. cytochrome oxidase bd (ubiquinol-8: 2 protons) (CYTBD), EC 1.10.3.14
   2 H+ [cytosol] + 0.5 O2 [cytosol] + Ubiquinol-8 [cytosol] → H2O [cytosol] + 2 H+ [extracellular space] + Ubiquinone-8 [cytosol]
   Genes: 1105242.3.1497.peg or 1105242.3.1498.peg

3. flavin reductase (NAD) (FLVRx), EC 1.5.1.36, 1.5.1.41
   H+ + NADH + Riboflavin → NAD+ + Reduced riboflavin  (cytosol)
   Genes: SAG0216_RS121150

4. ferredoxin oxidoreductase (FRDOr), EC 1.18.1.2
   Reduced ferredoxin + NADP+ ⇌ Oxidized ferredoxin + H+ + NADPH  (cytosol)
   Genes: WP_001044158.1

5. hydrogenase (ubiquinone-8: 2 protons) (HYD1), EC 1.12.99.6
   Hydrogen [cytosol] + 2 H+ [cytosol] + Ubiquinone-8 [cytosol] → 2 H+ [extracellular space] + Ubiquinol-8 [cytosol]
   Genes: unknown genes and (WP_000151500.1 or SAG0216_RS114545) and unknown genes

6. NADH dehydrogenase (ubiquinone-8 ) (NADH5), EC 1.6.5.3
   H+ + NADH + Ubiquinone-8 → NAD+ + Ubiquinol-8  (cytosol)
   Genes: SAG0216_RS114540 or WP_000659009.1 or SAG0216_RS117475 or QOR44_RS02615 [WP_000367664.1]

7. NADH dehydrogenase (ubiquinone-8 & 3.5 protons) (NADH6), EC 1.6.5.3
   4.5 H+ [cytosol] + NADH [cytosol] + Ubiquinone-8 [cytosol] → 3.5 H+ [extracellular space] + NAD+ [cytosol] + Ubiquinol-8 [cytosol]
   Genes: WP_000137253.1 or nox [WP_000036813.1]

8. NADH dehydrogenase (demethylmenaquinone-8 & 2.8 protons) (NADH8), EC 1.6.5.3
   2-Demethylmenaquinone 8 [cytosol] + 3.8 H+ [cytosol] + NADH [cytosol] → 2-Demethylmenaquinol 8 [cytosol] + 2.8 H+ [extracellular space] + NAD+ [cytosol]
   Genes: WP_000137253.1 or nox [WP_000036813.1]

9. NADH dehydrogenase (demethylmenaquinone-8 & 0 protons) (NADH9), EC 1.6.5.3
   2-Demethylmenaquinone 8 + H+ + NADH → 2-Demethylmenaquinol 8 + NAD+  (cytosol)
   Genes: SAG0216_RS117475 or QOR44_RS02615 [WP_000367664.1] or SAG0216_RS114540 or WP_000659009.1

10. cytochrome oxidase bd (menaquinol-8: 2 protons) (CYTBD2), EC 1.10.3.12
   2 H+ [cytosol] + Menaquinol 8 [cytosol] + 0.5 O2 [cytosol] → H2O [cytosol] + 2 H+ [extracellular space] + Menaquinone 8 [cytosol]
   Genes: 1105242.3.1497.peg or 1105242.3.1498.peg

11. NADH dehydrogenase (menaquinone-8 & 0 protons) (NADH10), EC 1.6.5.3
   H+ + Menaquinone 8 + NADH → Menaquinol 8 + NAD+  (cytosol)
   Genes: QOR44_RS02615 [WP_000367664.1] or SAG0216_RS117475 or WP_000659009.1 or SAG0216_RS114540

12. NADH dehydrogenase (menaquinone-8 & 2 protons) (NADH7), EC 1.6.5.3
   3 H+ [cytosol] + Menaquinone 8 [cytosol] + NADH [cytosol] → 2 H+ [extracellular space] + Menaquinol 8 [cytosol] + NAD+ [cytosol]
   Genes: WP_000137253.1 or nox [WP_000036813.1]

13. bio1
   0.0079397 10-Formyltetrahydrofolate + 0.0079397 2-Demethylmenaquinone 8 + 0.0079397 5-Methyltetrahydrofolate + 0.0079397 acyl carrier protein + 0.0018061 Peptidoglycan polymer (n subunits) + 0.0079397 Adenosylcobalamin + 0.0018061 Anteisoheptadecanoyllipoteichoic acid (n=24), linked, unsubstituted + 0.0018061 Anteisoheptadecanoyllipoteichoic acid (n=24), linked, N-acetyl-D-glucosamine + 0.0018061 Anteisoheptadecanoyllipoteichoic acid (n=24), linked, D-alanine substituted + 0.0018061 Anteisoheptadecanoyllipoteichoic acid (n=24), linked, glucose substituted + 0.26756 L-alanine + 0.0079397 S-Adenosyl-L-methionine + 0.1934 L-arginine + 0.14833 L-asparagine + 0.14833 L-aspartate + 41.2914 ATP + 0.0079397 calcium(2+) + 0.0079397 Chloride + 0.0085871 cardiolipin (tetraoctadecanoyl, n-C18:0) + 0.0085871 cardiolipin (14-methyl-hexadecanoyl, anteiso-C17) + 0.0085871 cardiolipin (15-methyl-hexadecanoyl, iso-C17) + 0.0079397 CoA + 0.0079397 Co2+ + 0.026124 CTP + 0.0079397 Cu2+ + 0.056954 L-cysteine + 0.01739 dATP + 0.0094877 dCTP + 0.0094877 dGTP + DNA replication + 0.01739 dTTP + 0.0079397 FAD + 0.0079397 Fe2+ + 0.0079397 Fe3+ + 0.261 L-glutamine + 0.261 L-glutamate + 0.40933 Glycine + 0.0018061 glycerol teichoic acid (n=45), linked, unsubstituted + 0.0018061 glycerol teichoic acid (n=45), linked, D-ala substituted + 0.0018061 glycerol teichoic acid (n=45), linked, glucose substituted + 0.0079397 Reduced glutathione + 0.042403 GTP + 41.257 H+ + 0.081948 L-histidine + 0.0018061 Isoheptadecanoyllipoteichoic acid (n=24), linked, unsubstituted + 0.0018061 Isoheptadecanoyllipoteichoic acid (n=24), linked, N-acetyl-D-glucosamine + 0.0018061 Isoheptadecanoyllipoteichoic acid (n=24), linked, D-alanine substituted + 0.0018061 Isoheptadecanoyllipoteichoic acid (n=24), linked, glucose substituted + 0.27043 L-isoleucine + 0.0079397 potassium + 0.34746 L-leucine + 0.3237 L-lysine + 0.1135 L-methionine + 0.0079397 magnesium + 0.0079397 Mn2+ + 0.0079397 Menaquinone 8 + 0.0079397 NAD+ + 0.0079397 NADP+ + 0.0085871 phosphatidylethanolamine (dioctadecanoyl, n-C18:0) + 0.0085871 Phosphatidylethanolamine (14-methyl-hexadecanoyl, anteiso-C17) + 0.0085871 Phosphatidylethanolamine (15-methyl-hexadecanoyl, iso-C17) + 0.0085871 Phosphatidylglycerol (dioctadecanoyl, n-C18:0) + 0.0085871 Phosphatidylglycerol (14-methyl-hexadecanoyl, anteiso-C17) + 0.0085871 Phosphatidylglycerol (15-methyl-hexadecanoyl, iso-C17) + 0.17619 L-phenylalanine + 0.0079397 Protoheme + 0.16103 L-proline + Protein biosynthesis + 0.0079397 Putrescine + 0.0079397 Pyridoxal 5-phosphate + 0.0079397 Ubiquinone-8 + 0.0079397 Riboflavin + RNA transcription + 0.21675 L-serine + 0.0079397 Siroheme + 0.0079397 sulfate + 0.0079397 Spermidine + 0.0018061 Stearoyllipoteichoic acid (n=24), linked, unsubstituted + 0.0018061 Stearoyllipoteichoic acid (n=24), linked, N-acetyl-D-glucosamine + 0.0018061 Stearoyllipoteichoic acid (n=24), linked, D-alanine substituted + 0.0018061 Stearoyllipoteichoic acid (n=24), linked, glucose substituted + 0.0018061 minor teichoic acid (acetylgalactosamine glucose phosphate, n=30) + 0.0079397 5,6,7,8-Tetrahydrofolate + 0.0079397 Thiamine diphosphate + 0.18684 L-threonine + 0.054496 L-tryptophan + 0.11104 L-tyrosine + 0.0018061 Undecaprenyl diphosphate + 0.028225 UTP + 0.30772 L-valine + 0.0079397 Zinc → 0.0072242 Peptidoglycan polymer (n-1 subunits) + 41.257 ADP + 0.0079397 apoprotein + Produced biomass + 0.0079397 Cobinamide + 0.0079397 5,6-Dimethylbenzimidazole + 45.354 H2O + 41.2491 phosphate + 0.1849 Diphosphate  (cytosol)